One subsystem of Lactobacillus plantarum strain Lp510 (Tjmoutinho/Lactobacillus), a genome-scale metabolic model of Lactiplantibacillus plantarum: 3 reactions and 6 genes.
The model file names no subsystems; reactions are grouped by the subsystem or pathway that their identifiers have in BiGG, VMH, KEGG or MetaCyc, so a group may be only a fragment of its pathway.

- ATP + Acetate <-> ADP + Acetylphosphate in the cytosol. ATP:acetate phosphotransferase (EC 2.7.2.1, 2.7.2.15), encoded by 1590_._587_._peg_._1417 or 1590_._587_._peg_._146 or 1590_._587_._peg_._2860.
- Phosphate + Acetyl-CoA <-> CoA + Acetylphosphate in the cytosol. acetyl-CoA:phosphate acetyltransferase (EC 2.3.1.8), encoded by 1590_._587_._peg_._3348.
- L-Arginine + Taurine <-> Ornithine + Taurocyamine in the cytosol. L-arginine:taurine amidinotransferase (EC 2.1.4.1), encoded by 1590_._587_._peg_._1729 or 1590_._587_._peg_._2539.

Genes: 1590_._587_._peg_._1417, 1590_._587_._peg_._146, 1590_._587_._peg_._2860, 1590_._587_._peg_._1729, 1590_._587_._peg_._2539, 1590_._587_._peg_._3348

Subsystem: Taurine and hypotaurine metabolism